MetaCyc:L-serine biosynthesis I in an organism or community that the file does not name
Subsystem of Model Exported from COBRA Toolbox (emilpaulitz/PCM), a genome-scale metabolic model of an organism or community that the file does not name. It holds 11 reactions and 6 genes.

reaction | equation | compartment | EC | gene rule | PMID
R00582: O-phospho-L-serine phosphohydrolase | H2O, water + O-Phosphoserine -> Orthophosphate + Serine | chloroplast | 3.1.3.3 | ATTsu_0_1G27260 | -
R01513_EXP_1: 3-Phospho-D-glycerate:NAD+ 2-oxidoreductase | 3-Phosphoglycerate + NAD+ -> NADH + H+, proton + 3-Phosphohydroxypyruvate | chloroplast | 1.1.1.95 | ATTsu_0_1G26450 | -
R01513_REV_EXP_1: 3-Phospho-D-glycerate:NAD+ 2-oxidoreductase (reversible) | NADH + H+, proton + 3-Phosphohydroxypyruvate -> 3-Phosphoglycerate + NAD+ | chloroplast | 1.1.1.95 | ATTsu_0_1G26450 | -
R01513_EXP_2: 3-Phospho-D-glycerate:NAD+ 2-oxidoreductase | 3-Phosphoglycerate + NAD+ -> NADH + H+, proton + 3-Phosphohydroxypyruvate | chloroplast | 1.1.1.95 | ATTsu_0_3G28790 | -
R01513_REV_EXP_2: 3-Phospho-D-glycerate:NAD+ 2-oxidoreductase (reversible) | NADH + H+, proton + 3-Phosphohydroxypyruvate -> 3-Phosphoglycerate + NAD+ | chloroplast | 1.1.1.95 | ATTsu_0_3G28790 | -
R01513_EXP_3: 3-Phospho-D-glycerate:NAD+ 2-oxidoreductase | 3-Phosphoglycerate + NAD+ -> NADH + H+, proton + 3-Phosphohydroxypyruvate | chloroplast | 1.1.1.95 | ATTsu_0_4G41510 | -
R01513_REV_EXP_3: 3-Phospho-D-glycerate:NAD+ 2-oxidoreductase (reversible) | NADH + H+, proton + 3-Phosphohydroxypyruvate -> 3-Phosphoglycerate + NAD+ | chloroplast | 1.1.1.95 | ATTsu_0_4G41510 | -
R04173_REV_EXP_1: 3-Phosphoserine:2-oxoglutarate aminotransferase (reversible) | Glutamate + 3-Phosphohydroxypyruvate -> alpha-Ketoglutarate, 2-Oxoglutarate + O-Phosphoserine | chloroplast | 2.6.1.52 | ATTsu_0_2G17650 | -
R04173_EXP_1: 3-Phosphoserine:2-oxoglutarate aminotransferase | alpha-Ketoglutarate, 2-Oxoglutarate + O-Phosphoserine -> Glutamate + 3-Phosphohydroxypyruvate | chloroplast | 2.6.1.52 | ATTsu_0_2G17650 | -
R04173_REV_EXP_2: 3-Phosphoserine:2-oxoglutarate aminotransferase (reversible) | Glutamate + 3-Phosphohydroxypyruvate -> alpha-Ketoglutarate, 2-Oxoglutarate + O-Phosphoserine | chloroplast | 2.6.1.52 | ATTsu_0_4G42940 | -
R04173_EXP_2: 3-Phosphoserine:2-oxoglutarate aminotransferase | alpha-Ketoglutarate, 2-Oxoglutarate + O-Phosphoserine -> Glutamate + 3-Phosphohydroxypyruvate | chloroplast | 2.6.1.52 | ATTsu_0_4G42940 | -